Helicobacter_pylori_26695_SEED_model (yw595/SEED): Pentose phosphate pathway
Organism: Helicobacter pylori 26695
5 reactions and 4 genes.

- Glyceraldehyde3-phosphate + Sedoheptulose7-phosphate <-> D-fructose-6-phosphate + D-Erythrose4-phosphate in the cytosol. Sedoheptulose-7-phosphate:D-glyceraldehyde-3-phosphate (EC 2.2.1.2), encoded by peg.1482.
- D-fructose-6-phosphate + Glyceraldehyde3-phosphate <-> D-Xylulose5-phosphate + D-Erythrose4-phosphate in the cytosol. D-Fructose 6-phosphate:D-glyceraldehyde-3-phosphate glycolaldehyde (EC 2.2.1.1), encoded by peg.1075.
- D-Ribulose5-phosphate <-> D-Xylulose5-phosphate in the cytosol. D-Ribulose-5-phosphate 3-epimerase (EC 5.1.3.1), encoded by peg.1373.
- Glyceraldehyde3-phosphate + Sedoheptulose7-phosphate <-> ribose-5-phosphate + D-Xylulose5-phosphate in the cytosol. Sedoheptulose-7-phosphate:D-glyceraldehyde-3-phosphate (EC 2.2.1.1), encoded by peg.1075.
- NADP + beta-D-Glucose 6-phosphate <-> NADPH + H+ + 6-phospho-D-glucono-1-5-lactone in the cytosol. beta-D-Glucose-6-phosphate:NADP+ 1-oxoreductase (EC 1.1.1.49), encoded by peg.1088.

Genes: peg.1075, peg.1482, peg.1373, peg.1088